Folate biosynthesis in Mesorhizobium sp. (strain BNC1)
Subsystem of Path2Models BMID000000140288, a genome-scale metabolic model of Mesorhizobium sp. (strain BNC1). It holds 28 reactions and 24 genes.
The model assigns no subsystems; reactions are grouped by the KEGG pathway of their KEGG reaction, so a group may be only a fragment of its pathway. Arrows are two-way because the pipeline did not curate directions.

1. dihydrofolate:NAD+ oxidoreductase (MNXR14999_i), EC 1.5.1.3
   H(+) + NADH(2-) + folate <=> dihydrofolate(2-) + NAD(+)  (intracellular)
   Genes: Meso_1750
   KEGG R02235

2. 5,6,7,8-tetrahydrofolate:NAD+ oxidoreductase (MNXR14705_i), EC 1.5.1.3
   H(+) + NADH(2-) + dihydrofolate(2-) <=> (6S)-5,6,7,8-tetrahydrofolate + NAD(+)  (intracellular)
   Genes: Meso_1750
   KEGG R00936

3. 5,6,7,8-tetrahydrofolate:NAD+ oxidoreductase (MNXR14706_i), EC 1.5.1.3
   2 H(+) + 2 NADH(2-) + folate <=> (6S)-5,6,7,8-tetrahydrofolate + 2 NAD(+)  (intracellular)
   Genes: Meso_1750
   KEGG R00937

4. 5,6,7,8-tetrahydrofolate:NADP+ oxidoreductase (MNXR1561_i), EC 1.5.1.3
   H(+) + dihydrofolate(2-) + NADPH <=> NADP(+) + (6S)-5,6,7,8-tetrahydrofolate  (intracellular)
   Genes: Meso_1750 or MetaCyc_GI09_1777_MONOMER
   KEGG R00939

5. dihydrofolate:NADP+ oxidoreductase (MNXR2269_i), EC 1.5.1.3
   H(+) + NADPH + folate <=> dihydrofolate(2-) + NADP(+)  (intracellular)
   Genes: Meso_1750
   KEGG R02236

6. 7,8-dihydropteroate:L-glutamate ligase (ADP-forming) (MNXR32670_i), EC 6.3.2.12, 6.3.2.17
   H(+) + dihydrofolate(2-) + ADP + phosphate <=> ATP + L-glutamate + 7,8-dihydropteroate  (intracellular)
   Genes: Meso_0662 or MetaCyc_GI09_669_MONOMER
   KEGG R02237

7. 2-amino-4-hydroxy-6-hydroxymethyl-7,8-dihydropteridine-diphosphate:4-aminobenzoate 2-amino-4-hydroxydihydropteridine-6-methenyltransferase (MNXR55231_i), EC 2.5.1.15
   2-Amino-4-hydroxy-6-hydroxymethyl-7,8-dihydropteridine diphosphate + 4-aminobenzoate <=> diphosphate(3-) + 7,8-dihydropteroate  (intracellular)
   Genes: Meso_1412 or MetaCyc_GI09_1435_MONOMER
   KEGG R03067

8. 2-amino-4-hydroxy-6-hydroxymethyl-7,8-dihydropteridine:4-aminobenzoate 2-amino-4-hydroxydihydropteridine-6-methenyltransferase (MNXR1587_i), EC 2.5.1.15
   H2O + 7,8-dihydropteroate <=> 4-aminobenzoate + 2-amino-6-(hydroxymethyl)-7,8-dihydropteridin-4-ol  (intracellular)
   Genes: Meso_1412
   KEGG R03066

9. ATP:2-amino-4-hydroxy-6-hydroxymethyl-7,8-dihydropteridine 6'-pyrophosphotransferase (MNXR55638_i), EC 2.7.6.3
   H(+) + 2-Amino-4-hydroxy-6-hydroxymethyl-7,8-dihydropteridine diphosphate + AMP <=> ATP + 2-amino-6-(hydroxymethyl)-7,8-dihydropteridin-4-ol  (intracellular)
   Genes: Meso_1414 or MetaCyc_GI09_1437_MONOMER
   KEGG R03503

10. 2-amino-4-hydroxy-6-(D-erythro-1,2,3-trihydroxypropyl)-7,8-dihydropteridine glycolaldehyde-lyase (MNXR1567_i), EC 4.1.2.25
   7,8-dihydroneopterin <=> glycolaldehyde + 2-amino-6-(hydroxymethyl)-7,8-dihydropteridin-4-ol  (intracellular)
   Genes: Meso_1413 or MetaCyc_GI09_1436_MONOMER
   KEGG R03504

11. 4-amino-4-deoxychorismate pyruvate-lyase (MNXR467_i), EC 4.1.3.38
   H(+) + pyruvate + 4-aminobenzoate <=> 4-amino-4-deoxychorismate(1-)  (intracellular)
   Genes: MetaCyc_GI09_1793_MONOMER
   KEGG R05553

12. chorismate:L-glutamine aminotransferase (MNXR30623_i), EC 2.6.1.85
   chorismate(2-) + L-glutamine zwitterion <=> 4-amino-4-deoxychorismate(1-) + L-glutamate  (intracellular)
   Genes: Meso_2729 or MetaCyc_GI09_2776_MONOMER
   KEGG R01716

13. Tetrahydrofolyl-[Glu](n):L-glutamate gamma-ligase (ADP-forming) (MNXR36005_i), EC 6.3.2.17
   Tetrahydrofolyl-[Glu](n) + ATP + L-glutamate <=> Tetrahydrofolyl-[Glu](n) + ADP + phosphate  (intracellular)
   Genes: Meso_0662
   KEGG R04241

14. Tetrahydrofolate:L-glutamate gamma-ligase (ADP-forming) (MNXR55940_i), EC 6.3.2.17
   ATP + (6S)-5,6,7,8-tetrahydrofolate + L-glutamate <=> a tetrahydrofolate-glutamate + ADP + phosphate  (intracellular)
   Genes: Meso_0662
   KEGG R00942

15. GTP 8,9-lyase (cyclic pyranopterin monophosphate-forming) (MNXR61132_i), EC 4.1.99.18
   H2O + GTP <=> diphosphate(3-) + cyclic pyranopterin monophosphate hydrate  (intracellular)
   Genes: Meso_1558 or Meso_1640
   KEGG R09394

16. R09395 (MNXR61133_i)
   cyclic pyranopterin monophosphate hydrate + 2 a sulfur acceptor <=> Molybdopterin  (intracellular)
   Genes: Meso_1977 or Meso_1978
   KEGG R09395

17. R04638 (MNXR1717_i), EC 3.6.1.-, 3.6.1.n4
   H2O + 7,8-dihydroneopterin 3'-triphosphate(4-) <=> H(+) + diphosphate(3-) + 7,8-dihydroneopterin 3'-phosphate(2-)  (intracellular)
   KEGG R04638

18. R04621 (MNXR1716_i), EC 3.6.1.-
   phosphate + 7,8-dihydroneopterin <=> 7,8-dihydroneopterin 3'-phosphate(2-) + H2O  (intracellular)
   KEGG R04621

19. 5,6,7,8-tetrahydrofolate:NADP+ oxidoreductase (MNXR14707_i), EC 1.5.1.3
   2 H(+) + 2 NADPH + folate <=> 2 NADP(+) + (6S)-5,6,7,8-tetrahydrofolate  (intracellular)
   Genes: Meso_1750
   KEGG R00940

20. 7-aminomethyl-7-carbaguanine:NADP+ oxidoreductase (MNXR8748_i), EC 1.7.1.13
   3 H(+) + 7-cyano-7-deazaguanine + 2 NADPH <=> 7-ammoniomethyl-7-deazaguanine + 2 NADP(+)  (intracellular)
   Genes: Meso_0442 or MetaCyc_GI09_448_MONOMER
   KEGG R07605

21. GTP 8,9-hydrolase (MNXR59148_i), EC 3.5.4.16
   H(+) + H2O + GTP <=> Formamidopyrimidine nucleoside triphosphate  (intracellular)
   Genes: Meso_1004
   KEGG R00428

22. formamidopyrimidine nucleoside triphosphate amidohydrolase (MNXR59764_i), EC 3.5.4.16
   H2O + Formamidopyrimidine nucleoside triphosphate <=> 2 H(+) + formate + triaminopyrimidine triphosphate  (intracellular)
   Genes: Meso_1004
   KEGG R05046

23. 2,5-Diaminopyrimidine nucleoside triphosphate mutase (MNXR59765_i), EC 3.5.4.16
   H(+) + triaminopyrimidine triphosphate <=> 2,5-Diamino-6-(5'-triphosphoryl-3',4'-trihydroxy-2'-oxopentyl)- amino-4-oxopyrimidine  (intracellular)
   Genes: Meso_1004
   KEGG R05048

24. 2-Amino-4-hydroxy-6-(erythro-1,2,3-trihydroxypropyl) dihydropteridine triphosphate hydrolase (MNXR59688_i), EC 3.5.4.16
   H(+) + H2O + 7,8-dihydroneopterin 3'-triphosphate(4-) <=> 2,5-Diamino-6-(5'-triphosphoryl-3',4'-trihydroxy-2'-oxopentyl)- amino-4-oxopyrimidine  (intracellular)
   Genes: Meso_1004
   KEGG R04639

25. 7-carboxy-7-carbaguanine:ammonia ligase (ADP-forming) (MNXR19155_i), EC 6.3.4.20
   H(+) + H2O + 7-cyano-7-deazaguanine + ADP + phosphate <=> NH4(+) + ATP + 7-carboxy-7-deazaguanine  (intracellular)
   Genes: Meso_4053
   KEGG R09978

26. 6-carboxy-5,6,7,8-tetrahydropterin ammonia-lyase (MNXR61298_i), EC 4.3.99.3
   H(+) + 6-carboxy-5,6,7,8-tetrahydropterin <=> NH4(+) + 7-carboxy-7-deazaguanine  (intracellular)
   Genes: Meso_4051
   KEGG R10002

27. 2-amino-4-hydroxy-6-(erythro-1,2,3-trihydroxypropyl) dihydropteridine triphosphate lyase (MNXR4511_i), EC 4.2.3.12
   H(+) + triphosphate(4-) + 6-pyruvoyl-5,6,7,8-tetrahydropterin <=> H(+) + 7,8-dihydroneopterin 3'-triphosphate(4-)  (intracellular)
   Genes: Meso_4052 or MetaCyc_GI09_4119_MONOMER
   KEGG R04286

28. 7,8-dihydroneopterin 3'-triphosphate acetaldehyde-lyase (6-carboxy-5,6,7,8-tetrahydropterin and triphosphate-forming) (MNXR19140_i), EC 4.1.2.50
   H(+) + H2O + 7,8-dihydroneopterin 3'-triphosphate(4-) <=> 2 H(+) + 6-carboxy-5,6,7,8-tetrahydropterin + triphosphate(4-) + acetaldehyde  (intracellular)
   Genes: Meso_4052
   KEGG R09959

Genes: Meso_1750, MetaCyc_GI09_1777_MONOMER, Meso_2729, MetaCyc_GI09_2776_MONOMER, Meso_0662, MetaCyc_GI09_669_MONOMER, Meso_1412, MetaCyc_GI09_1435_MONOMER, Meso_1414, MetaCyc_GI09_1437_MONOMER, Meso_1413, MetaCyc_GI09_1436_MONOMER, Meso_1004, Meso_4052, MetaCyc_GI09_4119_MONOMER, Meso_1558, Meso_1640, Meso_1977, Meso_1978, Meso_4051, Meso_4053, Meso_0442, MetaCyc_GI09_448_MONOMER, MetaCyc_GI09_1793_MONOMER